De Novo Triacylglycerol Biosynthesis TG(i-20:0/12:0/19:0) (SMP0111016, PW112059)

Organism: Bos taurus
Category: Metabolite Pathway / Metabolic
Propagated by homology from SMP0039874

Summary:
A triglyceride (TG, triacylglycerol, TAG, or triacylglyceride) is an ester derived from glycerol and three fatty acids. Triglycerides are the main constituents of body fat in humans and other animals, as well as vegetable fat. They are also present in the blood to enable the bidirectional transference of adipose fat and blood glucose from the liver, and are a major component of human skin oils (Wikipedia). De novo biosynthesis of triglycerides is also known as the phosphatidic acid pathway, and it is mainly associated with the liver and adipose tissue. All membrane-localized enzymes are coloured dark green in the image. First, dihydroxyacetone phosphate (or glycerone phosphate) from glycolysis is used by the cytosolic enzyme glycerol-3-phosphate dehydrogenase [NAD(+)] to synthesize sn-glycerol 3-phosphate. Second, the mitochondrial outer membrane enzyme glycerol-3-phosphate acyltransferase esterifies an acyl-group to the sn-1 position of sn-glycerol 3-phosphate to form 1-acyl-sn-glycerol 3-phosphate (lysophosphatidic acid or LPA). The next three steps are localized to the endoplasmic reticulum membrane. The enzyme 1-acyl-sn-glycerol-3-phosphate acyltransferase converts LPA into phosphatidic acid (1,2-diacyl-sn-glycerol 3-phosphate) by esterifying an acyl-group to the sn-2 position of the glycerol backbone. Next, magnesium-dependent phosphatidate phosphatase catalyzes the conversion of phosphatidic acid into diacylglycerol. Last, the enzyme diacylglycerol O-acyltransferase synthesizes triacylglycerol from diacylglycerol and a fatty acyl-CoA.

Reactions and transport:
1. NADH + Dihydroxyacetone phosphate + Hydrogen Ion => NAD + Glycerol 3-phosphate; catalysed by Glycerol-3-phosphate dehydrogenase [NAD(+)], cytoplasmic (GPD1)
2. Isoeicosanoyl-CoA + Glycerol 3-phosphate => Coenzyme A + LPA(i-20:0/0:0); catalysed by Dihydroxyacetone phosphate acyltransferase (GNPAT)
3. Transport: LPA(i-20:0/0:0) [Mitochondrial Outer Membrane] => LPA(i-20:0/0:0) [Endoplasmic Reticulum Membrane]
4. LPA(i-20:0/0:0) + Lauroyl-CoA => Coenzyme A + PA(i-20:0/12:0); catalysed by 1-acyl-sn-glycerol-3-phosphate acyltransferase alpha (AGPAT1)
5. Water + PA(i-20:0/12:0) => DG(i-20:0/12:0/0:0) + Phosphate; catalysed by Lipin 1 (LPIN1)
6. Nonadecanoyl-CoA + DG(i-20:0/12:0/0:0) => Coenzyme A + TG(i-20:0/12:0/19:0); catalysed by Diacylglycerol O-acyltransferase 1 (DGAT1)

Linked pathways:
Glycolysis via Dihydroxyacetone phosphate

Proteins:
Glycerol-3-phosphate dehydrogenase [NAD(+)], cytoplasmic (GPD1, Q5EA88); Dihydroxyacetone phosphate acyltransferase (GNPAT, A4IF87); Lipin 1 (LPIN1, E1BPE8); Diacylglycerol O-acyltransferase 1 (DGAT1, Q8MK44); 1-acyl-sn-glycerol-3-phosphate acyltransferase alpha (AGPAT1, Q95JH2)

Metabolites:
Coenzyme A; DG(i-20:0/12:0/0:0); Dihydroxyacetone phosphate; Glycerol 3-phosphate; Hydrogen Ion; Isoeicosanoyl-CoA; LPA(i-20:0/0:0); Lauroyl-CoA; NAD; NADH; Nonadecanoyl-CoA; PA(i-20:0/12:0); Phosphate; TG(i-20:0/12:0/19:0); Water

References:
PMID 8944226, PMID 16305752, PMID 11860120, PMID 19393038, PMID 11827942, PMID 12077321